One subsystem of R_intestinalis_L182 (cumbof/muODE), a genome-scale metabolic model of an organism or community that the file does not name: 6 reactions and 3 genes.

- H2O + Dodecanoyl-ACP => H+ + ACP + ddca in the cytosol. Dodecanoyl-[acyl-carrier-protein] hydrolase (EC 3.1.2.21), encoded by LR027880_1_176 or LR027880_1_2298 or LR027880_1_2300.
- H2O + Decanoyl-ACP => H+ + ACP + Decanoate in the cytosol. fatty-acyl-ACP hydrolase (EC 3.1.2.14), no gene assigned.
- H2O + Myristoyl-ACP => H+ + ACP + Myristic acid in the cytosol. fatty-acyl-ACP hydrolase (EC 3.1.2.14), no gene assigned.
- H2O + Octanoyl-ACP => H+ + ACP + octanoate in the cytosol. fatty-acyl-ACP hydrolase (EC 3.1.2.14), no gene assigned.
- H2O + Octadecanoyl-ACP => H+ + ACP + ocdca in the cytosol. fatty-acyl-ACP hydrolase (EC 3.1.2.14), no gene assigned.
- H2O + Stearoyl-[acyl-carrier protein] => H+ + ACP + ocdca in the cytosol. RXN-9548 (EC 3.1.2.14), no gene assigned.

Genes: LR027880_1_176, LR027880_1_2298, LR027880_1_2300

Subsystem: mycobacterial sulfolipid biosynthesis